2702.514 (emmamglass/bacterialvaginosis_interactions): D-Glutamine and D-glutamate metabolism
Organism: Gardnerella vaginalis
3 reactions and 4 genes.
The model file names no subsystems; reactions are grouped by the subsystem or pathway that their identifiers have in BiGG, VMH, KEGG or MetaCyc, so a group may be only a fragment of its pathway.
Gene identifiers with a prefix, such as gvg:HMPREF0421_20475, appear to be sequence matches in KEGG and can belong to other species.

reaction | equation | compartment | EC | gene rule | PMID
rxn02286_c: UDP-N-acetylmuramate:L-alanine ligase (ADP-forming) | L-Alanine + UDP-MurNAc + ATP → UDP-N-acetylmuramoyl-L-alanine + ADP + Phosphate + H+ | cytosol | 6.3.2.8 | gvg:HMPREF0421_20475 | -
rxn02008_c: UDP-N-acetylmuramoyl-L-alanine:D-glutamate ligase(ADP-forming) | D-Glutamate + UDP-N-acetylmuramoyl-L-alanine + ATP → UDP-N-acetylmuramoyl-L-alanyl-D-glutamate + ADP + Phosphate + H+ | cytosol | 6.3.2.9 | gvg:HMPREF0421_20472 or bsca:BBSC_1826 | -
rxn00193_c: Glutamate Racemase | L-Glutamate ⇌ D-Glutamate | cytosol | 5.1.1.3 | gvg:HMPREF0421_20490 | -

Genes: gvg:HMPREF0421_20475, gvg:HMPREF0421_20472, bsca:BBSC_1826, gvg:HMPREF0421_20490